EMBL GEMs Dermacoccus nishinomiyaensis M25: Folate Metabolism
Organism: Dermacoccus nishinomiyaensis M25
13 reactions and 7 genes.
The model file names no subsystems; reactions are grouped by the subsystem or pathway that their identifiers have in BiGG, VMH, KEGG or MetaCyc, so a group may be only a fragment of its pathway.

reaction | equation | compartment | EC | gene rule | PMID
Formate-tetrahydrofolate ligase | ATP + Formate + 5,6,7,8-Tetrahydrofolate => 10-Formyltetrahydrofolate + ADP + Phosphate | cytosol | 6.3.4.3 | WP_038569736.1 | -
Methenyltetrahydrofolate cyclohydrolase | H2O + 5,10-Methenyltetrahydrofolate <=> 10-Formyltetrahydrofolate + H+ | cytosol | 3.5.4.9 | WP_038569073.1 or WP_038569736.1 | -
Glycolaldehyde dehydrogenase | Glycolaldehyde + H2O + NAD+ => Glycolate + 2 H+ + NADH | cytosol | 1.2.1.21 | - | -
Glycine Cleavage System | Glycine + NAD+ + 5,6,7,8-Tetrahydrofolate => CO2 + 5,10-Methylenetetrahydrofolate + NADH + Ammonium | cytosol | 2.1.2.10 | gcvH [WP_006943367_1] | -
Methylenetetrahydrofolate dehydrogenase (NADP) | 5,10-Methylenetetrahydrofolate + NADP+ <=> 5,10-Methenyltetrahydrofolate + NADPH | cytosol | 1.5.1.5 | WP_038569073.1 | -
Tetrahydrofolate aminomethyltransferase | H2O + 5,10-Methenyltetrahydrofolate => 5-Formyltetrahydrofolate + H+ | cytosol | 2.1.2.10 | - | -
Aminomethyltransferase | 5-Formyltetrahydrofolate + H+ => H2O + 5,10-Methenyltetrahydrofolate | cytosol | 2.1.2.10 | WP_038567772.1 | -
5 formethyltetrahydrofolate cyclo ligase | 5-Formyltetrahydrofolate + ATP => ADP + 5,10-Methenyltetrahydrofolate + Phosphate | cytosol | 6.3.3.2 | WP_051806113.1 | -
Methylenetetrahydrofolate dehydrogenase  NAD | 5,10-Methylenetetrahydrofolate + NAD+ => 5,10-Methenyltetrahydrofolate + NADH | cytosol | 1.5.1.15 | WP_038569073.1 | -
5,10-methylenetetrahydrofolate reductase (NADH) | H+ + 5,10-Methylenetetrahydrofolate + NADH => 5-Methyltetrahydrofolate + NAD+ | cytosol | 1.5.1.20 | - | -
5 10 methylenetetrahydrofolatereductase  NADPH | 2 H+ + 5,10-Methylenetetrahydrofolate + NADPH => 5-Methyltetrahydrofolate + NADP+ | cytosol | 1.5.1.20 | - | -
2-amino-4-hydroxy-6-hydroxymethyldihydropteridine diphosphokinase | ATP + 2 Amino 4 hydroxy 6 hydroxymethyl 7 8 dihydropteridine => AMP + H+ + 2 Amino 4 hydroxy 6 hydroxymethyl 7 8 dihydropteridine diphosphate | cytosol | - | WP_038569508.1 | -
Dihydropteroate synthase | 4-Aminobenzoate + 2 Amino 4 hydroxy 6 hydroxymethyl 7 8 dihydropteridine diphosphate => Dihydropteroate + Diphosphate | cytosol | 2.5.1.15 | WP_038569511.1 | -

Genes: WP_038569511.1, WP_038567772.1, WP_051806113.1, WP_038569736.1, gcvH, WP_038569508.1, WP_038569073.1